One subsystem of LPL_RA7 (Devlin-Moyer/macaw), a genome-scale metabolic model of Lactiplantibacillus plantarum WCFS1: 3 reactions and 3 genes.

1. glucose-1-phosphate thymidylyltransferase;dTDP-glucose pyrophosphorylase, EC 2.7.7.24
   alpha-D-glucopyranose 1-phosphate + H+ + dTTP <=> dTDP-alpha-D-glucose + diphosphate  (system)
   Genes: lp_1186

2. dTDP-glucose 4,6-dehydratase;dTDP-glucose-4,6-dehydratase;dTDP-D-glucose 4,6-dehydratase, EC 4.2.1.46
   dTDP-alpha-D-glucose => dTDP-4-dehydro-6-deoxy-alpha-D-glucopyranose + H2O  (system)
   Genes: lp_1189

3. dTDP-4-dehydrorhamnose 3,5-epimerase;dTDP-4-dehydro-6-deoxy-alpha-D-glucose 3,5-epimerase;dTDP-4-keto-6-deoxyglucose 3,5-epimerase;dTDP-4-dehydro-6-deoxy-glucose-3,5-epimerase, EC 5.1.3.13
   dTDP-4-dehydro-6-deoxy-alpha-D-glucopyranose => dTDP-4-dehydro-beta-L-rhamnose  (system)
   Genes: lp_1188

Subsystem: dTDP-4-O-demethyl-beta-L-noviose biosynthesis